# Riboflavin metabolism - Bibersteinia trehalosi USDA-ARS-USMARC-192
KEGG pathway bto00740
Organism: Bibersteinia trehalosi USDA-ARS-USMARC-192 (Prokaryotes > Bacteria > other Gammaproteobacteria > Bibersteinia)
Derived from the reference map by orthology, which does not show that the pathway is active here.
Class: Metabolism > Metabolism of cofactors and vitamins

Riboflavin biosynthesis, plants and bacteria, GTP => riboflavin/FMN/FAD (module M00125, partly present)
1) GTP => 2,5-Diamino-6-(5-phospho-D-ribosylamino)pyrimidin-4(3H)-one. GTP + 4 H2O <=> Formate + 2,5-Diamino-6-(5-phospho-D-ribosylamino)pyrimidin-4(3H)-one + 2 Orthophosphate (R00425, EC 3.5.4.25). Catalysed by 3,4-dihydroxy 2-butanone 4-phosphate synthase / GTP cyclohydrolase II: WQG_18440.
2) 2,5-Diamino-6-(5-phospho-D-ribosylamino)pyrimidin-4(3H)-one => 5-Amino-6-(5'-phosphoribosylamino)uracil. 2,5-Diamino-6-(5-phospho-D-ribosylamino)pyrimidin-4(3H)-one + H2O <=> 5-Amino-6-(5'-phosphoribosylamino)uracil + Ammonia (R03459, EC 3.5.4.26). Catalysed by diaminohydroxyphosphoribosylaminopyrimidine deaminase / 5-amino-6-(5-phosphoribosylamino)uracil reductase: WQG_18420.
3) 5-Amino-6-(5'-phosphoribosylamino)uracil => 5-Amino-6-(5'-phospho-D-ribitylamino)uracil. 5-Amino-6-(5'-phospho-D-ribitylamino)uracil + NADP+ <=> 5-Amino-6-(5'-phosphoribosylamino)uracil + NADPH + H+ (R03458, EC 1.1.1.193). Catalysed by diaminohydroxyphosphoribosylaminopyrimidine deaminase / 5-amino-6-(5-phosphoribosylamino)uracil reductase: WQG_18420.
4) 5-Amino-6-(5'-phospho-D-ribitylamino)uracil => 5-Amino-6-(1-D-ribitylamino)uracil. Reaction R07280. No gene is listed for this step.
5) New starting compound: D-Ribulose 5-phosphate => L-3,4-Dihydroxybutan-2-one 4-phosphate. D-Ribulose 5-phosphate <=> L-3,4-Dihydroxybutan-2-one 4-phosphate + Formate (R07281, EC 4.1.99.12). Catalysed by 3,4-dihydroxy 2-butanone 4-phosphate synthase / GTP cyclohydrolase II: WQG_18440.
6) 5-Amino-6-(1-D-ribitylamino)uracil + L-3,4-Dihydroxybutan-2-one 4-phosphate => 6,7-Dimethyl-8-(D-ribityl)lumazine. 5-Amino-6-(1-D-ribitylamino)uracil + L-3,4-Dihydroxybutan-2-one 4-phosphate <=> 6,7-Dimethyl-8-(D-ribityl)lumazine + 2 H2O + Orthophosphate (R04457, EC 2.5.1.78). Catalysed by 6,7-dimethyl-8-ribityllumazine synthase: WQG_18450.
7) 6,7-Dimethyl-8-(D-ribityl)lumazine => Riboflavin. 2 6,7-Dimethyl-8-(D-ribityl)lumazine <=> Riboflavin + 5-Amino-6-(1-D-ribitylamino)uracil (R00066, EC 2.5.1.9). Catalysed by riboflavin synthase: WQG_18430.
8) Riboflavin => FMN. ATP + Riboflavin <=> ADP + FMN (R00549, EC 2.7.1.26). Catalysed by riboflavin kinase / FMN adenylyltransferase: WQG_5740.
9) FMN => FAD. ATP + FMN <=> Diphosphate + FAD (R00161, EC 2.7.7.2). Catalysed by riboflavin kinase / FMN adenylyltransferase: WQG_5740.

Further reactions
  FMN => Riboflavin. FMN + H2O <=> Riboflavin + Orthophosphate (R00548, EC 3.1.3.2). Catalysed by acid phosphatase (class B): WQG_3380.
  FMN => Reduced FMN. Reduced FMN + NAD+ <=> FMN + NADH + H+ (R05705, EC 1.5.1.36). Catalysed by flavin reductase (NADH): WQG_18690.
  Dimethylallyl phosphate + Reduced FMN => Prenylated FMNH2. Dimethylallyl phosphate + Reduced FMN <=> Prenylated FMNH2 + Orthophosphate (R11225, EC 2.5.1.129). Catalysed by flavin prenyltransferase: WQG_13420.
  Riboflavin => Reduced riboflavin. Reduced riboflavin + NAD+ <=> Riboflavin + NADH + H+ (R09750, EC 1.5.1.36). Catalysed by flavin reductase (NADH): WQG_18690.
  FAD => FADH2. FADH2 + NAD+ <=> FAD + NADH + H+ (R09748, EC 1.5.1.36). Catalysed by flavin reductase (NADH): WQG_18690.
  Dimethylallyl diphosphate => Dimethylallyl phosphate. Dimethylallyl diphosphate + H2O <=> Dimethylallyl phosphate + Orthophosphate (R12896, EC 3.6.1.-). Catalysed by ADP-ribose diphosphatase: WQG_20630.
  Prenol => Dimethylallyl phosphate. Prenol + ATP <=> Dimethylallyl phosphate + ADP (R12897, EC 2.7.1.-). Catalysed by hydroxyethylthiazole kinase: WQG_10590.
